Biosynthesis of nucleotide sugars - Citrobacter sedlakii
KEGG pathway csed01250
Organism: Citrobacter sedlakii (Prokaryotes > Bacteria > Enterobacteria > Citrobacter)
Projected from a reference pathway through KEGG orthologs, so not all of it need apply to this organism.
Class: Pathway map

UDP-MurNAc biosynthesis, Fru-6P => UDP-MurNAc (module M00995, complete in this genome):
(1) D-Fructose 6-phosphate => D-Glucosamine 6-phosphate. L-Glutamine + D-Fructose 6-phosphate <=> L-Glutamate + D-Glucosamine 6-phosphate (R00768, EC 2.6.1.16). Catalysed by glutamine---fructose-6-phosphate transaminase (isomerizing): glmS (JY391_22405).
(2) D-Glucosamine 6-phosphate => alpha-D-Glucosamine 1-phosphate. alpha-D-Glucosamine 1-phosphate <=> D-Glucosamine 6-phosphate (R02060, EC 5.4.2.10). Catalysed by phosphoglucosamine mutase: glmM (JY391_02935).
(3) alpha-D-Glucosamine 1-phosphate => N-Acetyl-alpha-D-glucosamine 1-phosphate. Acetyl-CoA + alpha-D-Glucosamine 1-phosphate <=> CoA + N-Acetyl-alpha-D-glucosamine 1-phosphate (R05332, EC 2.3.1.157). Catalysed by bifunctional UDP-N-acetylglucosamine pyrophosphorylase / glucosamine-1-phosphate N-acetyltransferase: glmU (JY391_22400).
(4) N-Acetyl-alpha-D-glucosamine 1-phosphate => UDP-N-acetyl-alpha-D-glucosamine. UTP + N-Acetyl-alpha-D-glucosamine 1-phosphate <=> Diphosphate + UDP-N-acetyl-alpha-D-glucosamine (R00416, EC 2.7.7.23). Catalysed by bifunctional UDP-N-acetylglucosamine pyrophosphorylase / glucosamine-1-phosphate N-acetyltransferase: glmU.
(5) UDP-N-acetyl-alpha-D-glucosamine => UDP-N-acetyl-3-(1-carboxyvinyl)-D-glucosamine. Phosphoenolpyruvate + UDP-N-acetyl-alpha-D-glucosamine <=> UDP-N-acetyl-3-(1-carboxyvinyl)-D-glucosamine + Orthophosphate (R00660, EC 2.5.1.7). Catalysed by UDP-N-acetylglucosamine 1-carboxyvinyltransferase: murA (JY391_02870).
(6) UDP-N-acetyl-3-(1-carboxyvinyl)-D-glucosamine => UDP-N-acetylmuramate. UDP-N-acetylmuramate + NAD+ <=> UDP-N-acetyl-3-(1-carboxyvinyl)-D-glucosamine + NADH + H+ (R03191, EC 1.3.1.98). Catalysed by UDP-N-acetylmuramate dehydrogenase: murB (JY391_21210). Alternatively: UDP-N-acetylmuramate + NADP+ <=> UDP-N-acetyl-3-(1-carboxyvinyl)-D-glucosamine + NADPH + H+ (R03192, EC 1.3.1.98). Catalysed by UDP-N-acetylmuramate dehydrogenase: murB.

ADP-LDmanHep biosynthesis, sedoheptulose-7P => ADP-LDmanHep (module M00064, complete in this genome):
(1) Sedoheptulose 7-phosphate <=> D-glycero-beta-D-manno-Heptose 7-phosphate (R05645, EC 5.3.1.28). Catalysed by D-sedoheptulose 7-phosphate isomerase: lpcA (JY391_17240).
(2) D-glycero-beta-D-manno-Heptose 7-phosphate => D-glycero-beta-D-manno-Heptose 1,7-bisphosphate. ATP + D-glycero-beta-D-manno-Heptose 7-phosphate <=> ADP + D-glycero-beta-D-manno-Heptose 1,7-bisphosphate (R05646, EC 2.7.1.167). Catalysed by D-beta-D-heptose 7-phosphate kinase / D-beta-D-heptose 1-phosphate adenosyltransferase: hldE (JY391_19035).
(3) D-glycero-beta-D-manno-Heptose 1,7-bisphosphate => D-glycero-beta-D-manno-Heptose 1-phosphate. D-glycero-beta-D-manno-Heptose 1,7-bisphosphate + H2O <=> D-glycero-beta-D-manno-Heptose 1-phosphate + Orthophosphate (R05647, EC 3.1.3.82). Catalysed by D-glycero-D-manno-heptose 1,7-bisphosphate phosphatase: gmhB (JY391_17335).
(4) D-glycero-beta-D-manno-Heptose 1-phosphate => ADP-D-glycero-beta-D-manno-heptose. ATP + D-glycero-beta-D-manno-Heptose 1-phosphate <=> Diphosphate + ADP-D-glycero-beta-D-manno-heptose (R05644, EC 2.7.7.70). Catalysed by D-beta-D-heptose 7-phosphate kinase / D-beta-D-heptose 1-phosphate adenosyltransferase: hldE.
(5) ADP-D-glycero-beta-D-manno-heptose <=> ADP-L-glycero-beta-D-manno-heptose (R05176, EC 5.1.3.20). Catalysed by ADP-L-glycero-D-manno-heptose 6-epimerase: rfaD (JY391_00615).

CMP-KDO biosynthesis, ribulose-5P => CMP-KDO (module M00063, complete in this genome):
(1) D-Ribulose 5-phosphate => D-Arabinose 5-phosphate. D-Arabinose 5-phosphate <=> D-Ribulose 5-phosphate (R01530, EC 5.3.1.13). Catalysed by arabinose-5-phosphate isomerase: kdsD (JY391_02830).
(2) D-Arabinose 5-phosphate => 3-Deoxy-D-manno-octulosonate 8-phosphate. 3-Deoxy-D-manno-octulosonate 8-phosphate + Orthophosphate <=> Phosphoenolpyruvate + D-Arabinose 5-phosphate + H2O (R03254, EC 2.5.1.55). Catalysed by 2-dehydro-3-deoxyphosphooctonate aldolase (KDO 8-P synthase): kdsA (JY391_10020).
(3) 3-Deoxy-D-manno-octulosonate 8-phosphate => 3-Deoxy-D-manno-octulosonate. 3-Deoxy-D-manno-octulosonate 8-phosphate + H2O <=> 3-Deoxy-D-manno-octulosonate + Orthophosphate (R03350, EC 3.1.3.45). Catalysed by 3-deoxy-D-manno-octulosonate 8-phosphate phosphatase (KDO 8-P phosphatase): kdsC (JY391_02825).
(4) 3-Deoxy-D-manno-octulosonate => CMP-3-deoxy-D-manno-octulosonate. CTP + 3-Deoxy-D-manno-octulosonate <=> Diphosphate + CMP-3-deoxy-D-manno-octulosonate (R03351, EC 2.7.7.38). Catalysed by 3-deoxy-manno-octulosonate cytidylyltransferase (CMP-KDO synthetase): kdsB (JY391_13615).

dTDP-D-Fuc4NAc biosynthesis, Glc-1P => dTDP-D-Fuc4NAc (module M01025, complete in this genome):
(1) D-Glucose 1-phosphate => dTDP-glucose. dTTP + D-Glucose 1-phosphate <=> Diphosphate + dTDP-glucose (R02328, EC 2.7.7.24). Catalysed by glucose-1-phosphate thymidylyltransferase: rfbA (JY391_22105).
(2) dTDP-glucose => dTDP-4-oxo-6-deoxy-D-glucose. dTDP-glucose <=> dTDP-4-oxo-6-deoxy-D-glucose + H2O (R06513, EC 4.2.1.46). Catalysed by dTDP-glucose 4,6-dehydratase: rffG (JY391_22110).
(3) dTDP-4-oxo-6-deoxy-D-glucose => dTDP-4-amino-4,6-dideoxy-D-galactose. dTDP-4-amino-4,6-dideoxy-D-galactose + 2-Oxoglutarate <=> dTDP-4-oxo-6-deoxy-D-glucose + L-Glutamate (R04438, EC 2.6.1.59). Catalysed by dTDP-4-amino-4,6-dideoxygalactose transaminase: rffA (JY391_22095).
(4) dTDP-4-amino-4,6-dideoxy-D-galactose => dTDP-4-acetamido-4,6-dideoxy-alpha-D-galactose. Acetyl-CoA + dTDP-4-amino-4,6-dideoxy-D-galactose <=> CoA + dTDP-4-acetamido-4,6-dideoxy-alpha-D-galactose (R10142, EC 2.3.1.210). Catalysed by dTDP-4-amino-4,6-dideoxy-D-galactose acyltransferase: rffC (JY391_22100).

UDP-Glc biosynthesis, Glc => UDP-Glc (module M00549, complete in this genome):
(1) alpha-D-Glucose => alpha-D-Glucose 6-phosphate. ATP + alpha-D-Glucose <=> ADP + alpha-D-Glucose 6-phosphate (R01786, EC 2.7.1.2). Catalysed by glucokinase: glk (JY391_07060).
(2) alpha-D-Glucose 6-phosphate => D-Glucose 1-phosphate. D-Glucose 1-phosphate <=> alpha-D-Glucose 6-phosphate (R00959, EC 5.4.2.2). Catalysed by phosphoglucomutase: pgm (JY391_14945).
(3) D-Glucose 1-phosphate => UDP-glucose. UTP + D-Glucose 1-phosphate <=> Diphosphate + UDP-glucose (R00289, EC 2.7.7.9). Catalysed by UTP--glucose-1-phosphate uridylyltransferase: galF (JY391_08545), galU (JY391_10165).

GDP-Man biosynthesis, Fru-6P => GDP-Man (module M01000, complete in this genome):
(1) D-Fructose 6-phosphate <=> D-Mannose 6-phosphate. D-Mannose 6-phosphate <=> D-Fructose 6-phosphate (R00772, EC 5.3.1.8). Catalysed by mannose-6-phosphate isomerase: manA (JY391_11655).
(2) D-Mannose 6-phosphate <=> D-Mannose 1-phosphate (R01818, EC 5.4.2.8). Catalysed by phosphomannomutase: cpsG (JY391_08515).
(3) D-Mannose 1-phosphate => GDP-mannose. GTP + D-Mannose 1-phosphate <=> Diphosphate + GDP-mannose (R00885, EC 2.7.7.13). Catalysed by mannose-1-phosphate guanylyltransferase: cpsB (JY391_08510).

UDP-Gal biosynthesis, Gal => UDP-Gal (module M00554, complete in this genome):
(1) alpha-D-Galactose => alpha-D-Galactose 1-phosphate. ATP + alpha-D-Galactose <=> ADP + alpha-D-Galactose 1-phosphate (R01092, EC 2.7.1.6). Catalysed by galactokinase: galK (JY391_14600).
(2) alpha-D-Galactose 1-phosphate => UDP-alpha-D-galactose. UDP-glucose + alpha-D-Galactose 1-phosphate <=> D-Glucose 1-phosphate + UDP-alpha-D-galactose (R00955, EC 2.7.7.12). Catalysed by UDPglucose--hexose-1-phosphate uridylyltransferase: galT (JY391_14595).

GDP-L-Fuc biosynthesis, GDP-Man => GDP-L-Fuc (module M01016, complete in this genome):
(1) GDP-mannose => GDP-4-dehydro-6-deoxy-D-mannose. GDP-mannose <=> GDP-4-dehydro-6-deoxy-D-mannose + H2O (R00888, EC 4.2.1.47). Catalysed by GDPmannose 4,6-dehydratase: gmd (JY391_08490).
(2) GDP-4-dehydro-6-deoxy-D-mannose => GDP-L-fucose. GDP-L-fucose + NADP+ <=> GDP-4-dehydro-6-deoxy-D-mannose + NADPH + H+ (R05692, EC 1.1.1.271). Catalysed by GDP-L-fucose synthase: JY391_08495.

UDP-ManNAcA biosynthesis, UDP-GlcNAc => UDP-ManNAcA (module M01014, complete in this genome):
(1) UDP-N-acetyl-alpha-D-glucosamine <=> UDP-N-acetyl-D-mannosamine (R00420, EC 5.1.3.14). Catalysed by UDP-N-acetylglucosamine 2-epimerase (non-hydrolysing): wecB (JY391_22120).
(2) UDP-N-acetyl-D-mannosamine => UDP-N-acetyl-D-mannosaminouronate. UDP-N-acetyl-D-mannosamine + 2 NAD+ + H2O <=> UDP-N-acetyl-D-mannosaminouronate + 2 NADH + 2 H+ (R03317, EC 1.1.1.336). Catalysed by UDP-N-acetyl-D-mannosaminuronic acid dehydrogenase: wecC (JY391_22115).

GDP-DDmanHep biosynthesis, sedoheptulose-7P => GDP-DDmanHep (module M01028, partly present):
(1) Sedoheptulose 7-phosphate <=> D-glycero-alpha-D-manno-Heptose 7-phosphate (R09769, EC 5.3.1.28). Catalysed by D-sedoheptulose 7-phosphate isomerase: lpcA.
(2) D-glycero-alpha-D-manno-Heptose 7-phosphate => D-glycero-alpha-D-manno-Heptose 1,7-bisphosphate. Reaction R09770. No gene is listed for this step.
(3) D-glycero-alpha-D-manno-Heptose 1,7-bisphosphate => D-glycero-alpha-D-manno-Heptose 1-phosphate. D-glycero-alpha-D-manno-Heptose 1,7-bisphosphate + H2O <=> D-glycero-alpha-D-manno-Heptose 1-phosphate + Orthophosphate (R09771, EC 3.1.3.83). Catalysed by D-glycero-D-manno-heptose 1,7-bisphosphate phosphatase: gmhB.
(4) D-glycero-alpha-D-manno-Heptose 1-phosphate => GDP-D-glycero-alpha-D-manno-heptose. Reaction R09772. No gene is listed for this step.

Further reactions:
* 1,6-Anhydro-N-acetyl-beta-muramate => N-Acetylmuramic acid 6-phosphate. ATP + 1,6-Anhydro-N-acetyl-beta-muramate + H2O <=> ADP + N-Acetylmuramic acid 6-phosphate (R12755, EC 2.7.1.170). Catalysed by anhydro-N-acetylmuramic acid kinase: anmK (JY391_11770).
* UDP-glucose => UDP-glucuronate. UDP-glucose + H2O + 2 NAD+ <=> UDP-glucuronate + 2 NADH + 2 H+ (R00286, EC 1.1.1.22). Catalysed by UDPglucose 6-dehydrogenase: ugd (JY391_08590).
* UDP-glucose <=> UDP-alpha-D-galactose (R00291, EC 5.1.3.2). Catalysed by UDP-glucose 4-epimerase: galE (JY391_08580), galE (JY391_14590).
* D-Glucose 1-phosphate => ADP-glucose. ATP + D-Glucose 1-phosphate <=> Diphosphate + ADP-glucose (R00948, EC 2.7.7.27). Catalysed by glucose-1-phosphate adenylyltransferase: glgC (JY391_01725).
* alpha-D-Glucose 6-phosphate <=> D-Fructose 6-phosphate (R13199, EC 5.3.1.9). Catalysed by glucose-6-phosphate isomerase: pgi (JY391_20930).
* D-Fructose => D-Fructose 6-phosphate. ATP + D-Fructose <=> ADP + D-Fructose 6-phosphate (R00760, EC 2.7.1.4). Catalysed by fructokinase: mak (JY391_16730).

Modules complete in this genome:
* CMP-KDO biosynthesis, ribulose-5P => CMP-KDO (M00063)
* ADP-LDmanHep biosynthesis, sedoheptulose-7P => ADP-LDmanHep (M00064)
* UDP-Glc biosynthesis, Glc => UDP-Glc (M00549)
* UDP-Gal biosynthesis, Gal => UDP-Gal (M00554)
* UDP-GlcNAc biosynthesis, prokaryotes, Fru-6P => UDP-GlcNAc (M00909)
* UDP-MurNAc biosynthesis, Fru-6P => UDP-MurNAc (M00995)
* GDP-L-Fuc biosynthesis, GDP-Man => GDP-L-Fuc (M01016)
* UDP-ManNAcA biosynthesis, UDP-GlcNAc => UDP-ManNAcA (M01014)
* dTDP-D-Fuc4NAc biosynthesis, Glc-1P => dTDP-D-Fuc4NAc (M01025)
* GDP-Man biosynthesis, Fru-6P => GDP-Man (M01000)
